Exchange and demand reactions in an organism or community that the file does not name
Subsystem of ModelinRefCondition_pgp183_6_9_12_c (bgoli/cbmpy-dev), a genome-scale metabolic model of an organism or community that the file does not name. It holds 61 reactions.

Boundary reactions, cytosol, both ways: DNA; Cyanophycin (multi-Larginyl-poli [L--aspartic acid]) polimer (n); Growing PHB granule; N1-(alpha-D-ribosyl)-5,6-dimethylbenzimidazole.

Boundary reactions, extracellular space, both ways: Phosphate; Fe3+; potassium; Sulfate; H2O; Cu2+; Fe2+; magnesium; Bicarbonate; O2; Sodium; Mn2+; Molybdate; Nitrate; nickel; Calcium; Co2+; H+; Zinc.

Boundary reactions, extracellular space, leaves the system: L-Alanine; L-Glutamate; L-Lysine; Glycine; Ammonium; L-Malate; Succinate; Spermidine; L-Histidine; Cyanate; H2; Pyruvate; L-Leucine; Acetate; Citrate; L-Serine; L-Glutamine; butane-2,3-diol; Putrescine; L-Arginine; D-Glucose; Fumarate; L-Proline; Ethanol; Urea; D-Fructose; CO2; Carbon monoxide; Sucrose; 2-Oxoglutarate; 2-(beta-D-Glucosyl)-sn-glycerol.

Boundary reactions, cytosol, leaves the system: Glycogen; 5-Methylthio-5-deoxy-D-ribulose 1-phosphate; PHB granule; DNA 5-methylcytosine; Phosphatidylglycerophosphate (dioctadec-6-9-12-trienoyl, n-C18_3); Cyanophycin (multi-Larginyl-poli [L--aspartic acid]) polimer (n+2).

Boundary reactions, extracellular space, enters the system: Photon.